AGORA2 Bacillus cereus str Schrouff: Pyrimidine synthesis
Organism: Bacillus cereus str Schrouff
21 reactions and 22 genes.

reaction | equation | compartment | EC | gene rule | PMID
Carbamoyl-Phosphate Synthase (Glutamine-Hydrolysing) | 2 ATP + L-glutamine + H2O + Bicarbonate -> 2 ADP + Carbamoyl phosphate + L-glutamate + 2 H+ + phosphate | cytosol | 6.3.5.5 | 718221.3.998_4.peg or 718221.3.999_1.peg | -
aspartate carbamoyltransferase | L-aspartate + Carbamoyl phosphate -> N-Carbamoyl-L-aspartate + H+ + phosphate | cytosol | 2.1.3.2 | 718221.3.996_5.peg | -
Dihydroorotase | (S)-dihydroorotate + H2O <-> N-Carbamoyl-L-aspartate + H+ | cytosol | 3.5.2.3 | 718221.3.997_6.peg | -
CTP Synthase (Glutamine) | ATP + L-glutamine + H2O + UTP -> ADP + CTP + L-glutamate + 2 H+ + phosphate | cytosol | 6.3.4.2 | 718221.3.4689_19.peg | -
Orotidine-5-phosphate pyrophosphate phosphoribosyltransferase | Orotate + 5-Phospho-alpha-D-ribose 1-diphosphate -> Orotidine 5-phosphate + Diphosphate | cytosol | 2.4.2.10 | 718221.3.1003_13.peg | -
Orotidine-5-Phosphate Decarboxylase | H+ + Orotidine 5-phosphate -> CO2 + UMP | cytosol | 4.1.1.23 | 718221.3.1002_14.peg | -
Uridine Kinase (ATP:Uridine) | ATP + Uridine -> ADP + H+ + UMP | cytosol | 2.7.1.213, 2.7.1.48 | IAW_RS02560 or (IAW_RS09470 or WP_016077519.1 or WP_000106089.1 or IAW_RS08850 or IAW_RS09725 or WP_000537080.1) | -
cytidine kinase (dCTP:Cytidine) | Cytidine + dCTP -> CMP + dCDP + H+ | cytosol | 2.7.1.48 | IAW_RS02560 | -
cytidine kinase (dUTP:Cytidine) | Cytidine + dUTP -> CMP + dUDP + H+ | cytosol | 2.7.1.48 | IAW_RS02560 | -
cytidine kinase (dATP:Cytidine) | Cytidine + dATP -> CMP + dADP + H+ | cytosol | 2.7.1.48 | IAW_RS02560 | -
cytidine kinase (dGTP:Cytidine) | Cytidine + dGTP -> CMP + dGDP + H+ | cytosol | 2.7.1.48 | IAW_RS02560 | -
cytidine kinase (dTTP:Cytidine) | Cytidine + dTTP -> CMP + dTDP + H+ | cytosol | 2.7.1.48 | IAW_RS02560 | -
uridine kinase (GTP:Uridine) | GTP + Uridine -> GDP + H+ + UMP | cytosol | 2.7.1.48 | IAW_RS02560 or (IAW_RS09470 or WP_016077519.1 or WP_000106089.1 or IAW_RS09725 or WP_000537080.1 or IAW_RS08850) | -
uridine kinase (ITP:Uridine) | ITP(3-) + Uridine -> H+ + IDP(3-) + UMP | cytosol | 2.7.1.48 | IAW_RS02560 or (IAW_RS08850 or IAW_RS09725 or WP_000537080.1 or IAW_RS09470 or WP_016077519.1 or WP_000106089.1) | -
uridine kinase (UTP:Uridine) | Uridine + UTP -> H+ + UDP + UMP | cytosol | 2.7.1.48 | IAW_RS02560 | -
uridine kinase (dCTP:Uridine) | dCTP + Uridine -> dCDP + H+ + UMP | cytosol | 2.7.1.48 | IAW_RS02560 | -
uridine kinase (dUTP:Uridine) | dUTP + Uridine -> dUDP + H+ + UMP | cytosol | 2.7.1.48 | IAW_RS02560 | -
uridine kinase (dATP:Uridine) | dATP + Uridine -> dADP + H+ + UMP | cytosol | 2.7.1.48 | IAW_RS02560 | -
uridine kinase (dGTP:Uridine) | dGTP + Uridine -> dGDP + H+ + UMP | cytosol | 2.7.1.48 | IAW_RS02560 | -
uridine kinase (dTTP:Uridine) | dTTP + Uridine -> dTDP + H+ + UMP | cytosol | 2.7.1.48 | IAW_RS02560 | -
yUMP synthetase | alpha-D-Ribose 5-phosphate + uracil <-> H2O + Pseudouridine 5-phosphate | cytosol | 4.2.1.70 | ((IAW_RS20840 or IAW_RS27590 or IAW_RS01775) and IAW_RS05400) or ((IAW_RS17030 or WP_000440553.1) and unknown gene and IAW_RS00985 and unknown gene and IAW_RS04980 and unknown gene) | -